Selenocompound metabolism in Methanocaldococcus infernus (strain DSM 11812 / JCM 15783 / ME)
Subsystem of Path2Models BMID000000141949, a genome-scale metabolic model of Methanocaldococcus infernus (strain DSM 11812 / JCM 15783 / ME). It holds 9 reactions and 11 genes.
The model assigns no subsystems; reactions are grouped by the KEGG pathway of their KEGG reaction, so a group may be only a fragment of its pathway. Arrows are two-way because the pipeline did not curate directions.

- 2 H(+) + 3 H2O + 3 NADP(+) + hydrogen selenide <-> 5 H(+) + selenous acid + 3 NADPH in the intracellular. Hydrogen selenide:NADP+ oxidoreductase (EC 1.8.1.2, 1.8.1.9), encoded by trxR.
- H2O + ATP + hydrogen selenide <-> H(+) + selenophosphate + AMP + phosphate in the intracellular. ATP:selenide, water phosphotransferase (EC 2.7.9.3), encoded by selD or MetaCyc_GHL3_609_MONOMER.
- selenophosphate + H2O + O-Phosphoseryl-tRNA(Sec) <-> 2 phosphate + L-selenocysteinyl-tRNA(Sec) in the intracellular. selenophosphate:O-phospho-L-seryl-tRNA(Sec) selenium transferase (EC 2.9.1.2), encoded by spcS.
- H(+) + phosphate + L-selenocysteinyl-tRNA(Sec) <-> selenophosphate + L-seryl-tRNA(Sec) in the intracellular. selenophosphate:L-seryl-tRNASec selenium transferase (EC 2.9.1.1), encoded by METIN_RS03650.
- ATP + L-seryl-tRNA(Sec) <-> O-Phosphoseryl-tRNA(Sec) + ADP in the intracellular. L-seryl-tRNA(Sec) kinase (EC 2.7.1.164), encoded by pstK.
- 2 H(+) + selenic acid + ATP <-> 2 H(+) + diphosphate(3-) + adenosine 5'-phosphoselenate in the intracellular. ATP:selenate adenylyltransferase (EC 2.7.7.4), encoded by sat or MetaCyc_GHL3_2_MONOMER or MetaCyc_GHL3_1483_MONOMER.
- diphosphate(3-) + AMP + Sem-tRNA(Met) <-> L-selenomethionine + ATP + tRNA(Met) in the intracellular. Selenomethionine:tRNAMet ligase (AMP-forming) (EC 6.1.1.10), encoded by metG.
- 5 H(+) + L-selenomethionine + tetrahydropteroyltri-L-glutamate(4-) <-> 5 H(+) + selenohomocysteine + 5-methyltetrahydropteroyltri-L-glutamate(4-) in the intracellular. 5-methyltetrahydropteroyltri-L-glutamate:L-selenohomocysteine Se-methyltransferase (EC 2.1.1.13, 2.1.1.14), encoded by METIN_RS02705.
- 2 H2O + 2 NADP(+) + methylselenol <-> 2 H(+) + Methylselenic acid + 2 NADPH in the intracellular. methaneselenol:NADP+ oxidoreductase (EC 1.8.1.9), encoded by trxR.

Genes: trxR, selD, MetaCyc_GHL3_609_MONOMER, metG, pstK, spcS, sat, MetaCyc_GHL3_2_MONOMER, MetaCyc_GHL3_1483_MONOMER, METIN_RS03650, METIN_RS02705